Ecoli2011-iJO1366 (ankueken/network_reduction_by_balanced_complexes): Methionine Metabolism
Organism: an organism or community that the file does not name
13 reactions.
The model file names no subsystems; reactions are grouped by the subsystem or pathway that their identifiers have in BiGG, VMH, KEGG or MetaCyc, so a group may be only a fragment of its pathway.

1. Homoserine O-succinyltransferase, EC 2.3.1.46
   hom-L + Succinyl-CoA → CoA + O-Succinyl-L-homoserine  (cytosol)

2. O-succinylhomoserine lyase (L-cysteine), EC 2.5.1.48
   cys-L + O-Succinyl-L-homoserine → cyst-L + H+ + Succinate  (cytosol)

3. Cystathionine b-lyase, EC 4.4.1.8
   cyst-L + H2O → hcys-L + Ammonium + Pyruvate  (cytosol)

4. Homocysteine S-methyltransferase, EC 2.1.1, 2.1.1.10
   S-Adenosyl-L-methionine + hcys-L → S-Adenosyl-L-homocysteine + H+ + met-L  (cytosol)

5. S-adenosylhomocysteine nucleosidase, EC 3.2.2.9
   S-Adenosyl-L-homocysteine + H2O → Adenine + S-Ribosyl-L-homocysteine  (cytosol)

6. S-ribosylhomocysteine cleavage enzyme, EC 4.4.1.21
   S-Ribosyl-L-homocysteine → 4,5-dihydroxy-2,3-pentanedione + hcys-L  (cytosol)

7. 4,5-dihydroxy-2,3-pentanedione cyclization (spontaneous)
   4,5-dihydroxy-2,3-pentanedione → (2R,4S)-2-methyl-2,4-dihydroxydihydrofuran-3-one  (cytosol)

8. Methionine synthase, EC 2.1.1.13
   5-Methyltetrahydrofolate + hcys-L → H+ + met-L + 5,6,7,8-Tetrahydrofolate  (cytosol)

9. Methionine adenosyltransferase, EC 2.5.1.6
   ATP C10H12N5O13P3 + H2O + met-L → S-Adenosyl-L-methionine + Phosphate + Diphosphate  (cytosol)

10. Methionine oxidation (spontaneous)
   Hydrogen peroxide + met-L → H2O + metsox-S-L  (cytosol)

11. L-methionine-S-oxide reductase, EC 1.8.4.13, 1.8.4.14
   metsox-S-L + Reduced thioredoxin → H2O + met-L + Oxidized thioredoxin  (cytosol)

12. Methionine oxidation 2 (spontaneous)
   Hydrogen peroxide + met-L → H2O + metsox-R-L  (cytosol)

13. L-methionine-R-sulfoxide reductase, EC 1.8.4.14
   metsox-R-L + Reduced thioredoxin → H2O + met-L + Oxidized thioredoxin  (cytosol)